Phosphonate and phosphinate metabolism in Clavibacter michiganensis subsp. michiganensis (strain NCPPB 382)
Subsystem of Path2Models BMID000000140350, a genome-scale metabolic model of Clavibacter michiganensis subsp. michiganensis (strain NCPPB 382). It holds 4 reactions and 8 genes.
The model assigns no subsystems; reactions are grouped by the KEGG pathway of their KEGG reaction, so a group may be only a fragment of its pathway. Arrows are two-way because the pipeline did not curate directions.

1. acetyl-CoA:demethylphosphinothricin N-acetyltransferase, EC 2.3.1.-
   H(+) + CoA + N-acetyl demethylphosphinothricin ⇌ acetyl-CoA(4-) + demethyl-phosphinothricin  (intracellular)
   Genes: CMM_1121 or CMM_1539
   KEGG R08871

2. RXN0-6732.c, EC 2.7.8.37
   H(+) + methylphosphonate + ATP ⇌ alpha-D-ribose 1-methylphosphonate 5-triphosphate + adenine  (intracellular)
   Genes: CMM_0375 or CMM_0378 or CMM_0379 or CMM_0380
   KEGG R10185

3. RXN0-6733.c, EC 3.6.1.63
   2 H(+) + diphosphate(3-) + alpha-D-ribose 1-methylphosphonate 5-phosphate ⇌ alpha-D-ribose 1-methylphosphonate 5-triphosphate + H2O  (intracellular)
   Genes: CMM_0373
   KEGG R10186

4. alpha-D-Ribose 1-methylphosphonate 5-phosphate <=> alpha-D-Ribose-1,2-cyclic-phosphate-5-phosphate + Methane, EC 4.7.1.1
   alpha-D-ribose 1-methylphosphonate 5-phosphate ⇌ kegg_C20440 + methane  (intracellular)
   Genes: CMM_0377
   KEGG R10204